Vitamin B2 metabolism in Acinetobacter sp SH024
Subsystem of AGORA2 Acinetobacter sp SH024, a genome-scale metabolic model of Acinetobacter sp SH024, version 2.01. It holds 12 reactions and 11 genes.

1. 3,4-Dihydroxy-2-butanone-4-phosphate synthase (DB4PS), EC 4.1.99.12
   D-ribulose 5-phosphate(2-) → 3,4-dihydroxy-2-butanone 4-phosphate + Formate + proton  (cytosol)
   Genes: (HMPREF0013_RS20625 or HMPREF0013_RS19180) and (HMPREF0013_RS11890 or HMPREF0013_RS19180)

2. riboflavin synthase (RBFSa), EC 2.5.1.9
   4-(1-D-Ribitylamino)-5-aminouracil + 3,4-dihydroxy-2-butanone 4-phosphate → 6,7-Dimethyl-8-(1-D-ribityl)lumazine + 2 Water + hydrogenphosphate  (cytosol)
   Genes: HMPREF0013_RS19175

3. riboflavin synthase (RBFSb), EC 2.5.1.9
   2 6,7-Dimethyl-8-(1-D-ribityl)lumazine → 4-(1-D-Ribitylamino)-5-aminouracil + Riboflavin  (cytosol)
   Genes: HMPREF0013_RS16750

4. Riboflavin Kinase (RBFK), EC 2.7.1.26
   ATP + Riboflavin → ADP + FMN + proton  (cytosol)
   Genes: HMPREF0013_RS23085 and HMPREF0013_RS23085

5. FMN Adenylyltransferase (FMNAT), EC 2.7.7.2
   ATP + FMN + proton → Flavin adenine dinucleotide oxidized + Diphosphate  (cytosol)
   Genes: HMPREF0013_RS23085 and HMPREF0013_RS23085

6. FMN reductase (FMNRx), EC 1.5.1.29
   FMN + proton + Nicotinamide adenine dinucleotide - reduced → Reduced FMN + Nicotinamide adenine dinucleotide  (cytosol)
   Genes: HMPREF0013_RS19610

7. GTP cyclohydrolase II (GTPCII), EC 3.5.4.25
   GTP + 3 Water → 2,5-Diamino-6-hydroxy-4-(5-phosphoribosylamino)-pyrimidine + Formate + 2 proton + Diphosphate  (cytosol)
   Genes: HMPREF0013_RS19180 or HMPREF0013_RS20625

8. diaminohydroxyphosphoribosylaminopyrimidine deaminase (DHPPDA), EC 3.5.4.26
   2,5-Diamino-6-hydroxy-4-(5-phosphoribosylamino)-pyrimidine + Water + proton → 5-Amino-6-(5-phosphoribosylamino)uracil + Ammonium  (cytosol)
   Genes: HMPREF0013_RS16740 and HMPREF0013_RS16740

9. 5-amino-6-(5-phosphoribosylamino)uracil reductase (APRAUR), EC 1.1.1.193
   5-Amino-6-(5-phosphoribosylamino)uracil + proton + Nicotinamide adenine dinucleotide phosphate - reduced → 5-Amino-6-(5-phosphoribitylamino)uracil + Nicotinamide adenine dinucleotide phosphate  (cytosol)
   Genes: HMPREF0013_RS16740

10. pyrimidine phosphatase (PMDPHT), EC 3.1.3.-
   5-Amino-6-(5-phosphoribitylamino)uracil + Water → 4-(1-D-Ribitylamino)-5-aminouracil + hydrogenphosphate  (cytosol)

11. GTP diphosphokinase (GTPDPK), EC 2.7.6.5
   ATP + GTP → AMP + Guanosine 3-diphosphate 5-triphosphate + proton  (cytosol)
   Genes: HMPREF0013_RS18585 or HMPREF0013_RS20280

12. 5-Nucleotidase (dTMP) (NTD5_a), EC 3.1.3.35, 3.1.3.5, 3.1.3.89
   Water + NMN → hydrogenphosphate + N-Ribosylnicotinamide  (cytosol)
   Genes: HMPREF0013_RS07040

Genes: HMPREF0013_RS16740, HMPREF0013_RS20625, HMPREF0013_RS19180, HMPREF0013_RS11890, HMPREF0013_RS23085, HMPREF0013_RS19610, HMPREF0013_RS18585, HMPREF0013_RS20280, HMPREF0013_RS07040, HMPREF0013_RS19175, HMPREF0013_RS16750